A KEGG organism pathway
Organism: Shewanella sp. MR-7 (Prokaryotes > Bacteria > other Gammaproteobacteria > Shewanella)
Projected from a reference pathway through KEGG orthologs, so not all of it need apply to this organism.
Only part of this genome's gene assignments is listed here.

## Reaction sequence 1 (genes listed for only part of it)
1. D-Glyceraldehyde 3-phosphate + Pyruvate <=> 1-Deoxy-D-xylulose 5-phosphate. Pyruvate + D-Glyceraldehyde 3-phosphate <=> 1-Deoxy-D-xylulose 5-phosphate + CO2 (R05636, EC 2.2.1.7). Catalysed by 1-deoxy-D-xylulose-5-phosphate synthase: Shewmr7_2804.
2. 1-Deoxy-D-xylulose 5-phosphate => 2-C-Methyl-D-erythritol 4-phosphate. 2-C-Methyl-D-erythritol 4-phosphate + NADP+ <=> 1-Deoxy-D-xylulose 5-phosphate + NADPH + H+ (R05688, EC 1.1.1.267). Catalysed by 1-deoxy-D-xylulose-5-phosphate reductoisomerase: Shewmr7_2702.
3. 2-C-Methyl-D-erythritol 4-phosphate => 4-(Cytidine 5'-diphospho)-2-C-methyl-D-erythritol. 2-C-Methyl-D-erythritol 4-phosphate + CTP <=> 4-(Cytidine 5'-diphospho)-2-C-methyl-D-erythritol + Diphosphate (R05633, EC 2.7.7.60). Catalysed by 2-C-methyl-D-erythritol 4-phosphate cytidylyltransferase: Shewmr7_1188.
4. 4-(Cytidine 5'-diphospho)-2-C-methyl-D-erythritol => 2-Phospho-4-(cytidine 5'-diphospho)-2-C-methyl-D-erythritol. 4-(Cytidine 5'-diphospho)-2-C-methyl-D-erythritol + ATP <=> 2-Phospho-4-(cytidine 5'-diphospho)-2-C-methyl-D-erythritol + ADP (R05634, EC 2.7.1.148). Catalysed by 4-diphosphocytidyl-2-C-methyl-D-erythritol kinase: Shewmr7_0794.
5. 2-Phospho-4-(cytidine 5'-diphospho)-2-C-methyl-D-erythritol => 2-C-Methyl-D-erythritol 2,4-cyclodiphosphate. 2-Phospho-4-(cytidine 5'-diphospho)-2-C-methyl-D-erythritol <=> 2-C-Methyl-D-erythritol 2,4-cyclodiphosphate + CMP (R05637, EC 4.6.1.12). Catalysed by 2-C-methyl-D-erythritol 2,4-cyclodiphosphate synthase: Shewmr7_1189.
6. 2-C-Methyl-D-erythritol 2,4-cyclodiphosphate => 1-Hydroxy-2-methyl-2-butenyl 4-diphosphate. 2-C-Methyl-D-erythritol 2,4-cyclodiphosphate + 2 Reduced ferredoxin <=> 1-Hydroxy-2-methyl-2-butenyl 4-diphosphate + H2O + 2 Oxidized ferredoxin (R08689, EC 1.17.7.1). Catalysed by (E)-4-hydroxy-3-methylbut-2-enyl-diphosphate synthase: Shewmr7_1299. Alternatively: 1-Hydroxy-2-methyl-2-butenyl 4-diphosphate + H2O + Oxidized flavodoxin <=> 2-C-Methyl-D-erythritol 2,4-cyclodiphosphate + Reduced flavodoxin (R10859, EC 1.17.7.3). Catalysed by (E)-4-hydroxy-3-methylbut-2-enyl-diphosphate synthase: Shewmr7_1299.
7. 1-Hydroxy-2-methyl-2-butenyl 4-diphosphate => Isopentenyl diphosphate. 1-Hydroxy-2-methyl-2-butenyl 4-diphosphate + 2 Reduced ferredoxin + 2 H+ <=> Isopentenyl diphosphate + 2 Oxidized ferredoxin + H2O (R05884, EC 1.17.7.4). Catalysed by 4-hydroxy-3-methylbut-2-en-1-yl diphosphate reductase: Shewmr7_3036.
8. Isopentenyl diphosphate <=> Dimethylallyl diphosphate. Reaction R01123.

## Reaction sequence 2 (genes listed for only part of it)
1. Dimethylallyl diphosphate + Isopentenyl diphosphate => Geranyl diphosphate. Dimethylallyl diphosphate + Isopentenyl diphosphate <=> Diphosphate + Geranyl diphosphate (R01658, EC 2.5.1.1). Catalysed by farnesyl diphosphate synthase: Shewmr7_2803.
2. Geranyl diphosphate + Isopentenyl diphosphate => trans,trans-Farnesyl diphosphate. Geranyl diphosphate + Isopentenyl diphosphate <=> Diphosphate + trans,trans-Farnesyl diphosphate (R02003, EC 2.5.1.10). Catalysed by farnesyl diphosphate synthase: Shewmr7_2803.
3. trans,trans-Farnesyl diphosphate + Isopentenyl diphosphate => Geranylgeranyl diphosphate. Reaction R02061.

## Further reactions
Acetyl-CoA <=> Acetoacetyl-CoA. 2 Acetyl-CoA <=> CoA + Acetoacetyl-CoA (R00238, EC 2.3.1.9). Catalysed by acetyl-CoA C-acetyltransferase: Shewmr7_2664.
trans-Anhydromevalonate 5-phosphate => Isopentenyl phosphate. trans-Anhydromevalonate 5-phosphate <=> Isopentenyl phosphate + CO2 (R12895, EC 4.1.1.126). Catalysed by flavin prenyltransferase: Shewmr7_0821.
1-Hydroxy-2-methyl-2-butenyl 4-diphosphate => Dimethylallyl diphosphate. Dimethylallyl diphosphate + 2 Oxidized ferredoxin + H2O <=> 1-Hydroxy-2-methyl-2-butenyl 4-diphosphate + 2 Reduced ferredoxin + 2 H+ (R08210, EC 1.17.7.4). Catalysed by 4-hydroxy-3-methylbut-2-en-1-yl diphosphate reductase: Shewmr7_3036.
trans,trans-Farnesyl diphosphate => di-trans,poly-cis-Undecaprenyl diphosphate. trans,trans-Farnesyl diphosphate + 8 Isopentenyl diphosphate <=> di-trans,poly-cis-Undecaprenyl diphosphate + 8 Diphosphate (R06447, EC 2.5.1.31). Catalysed by undecaprenyl diphosphate synthase: Shewmr7_2704.
trans,trans-Farnesyl diphosphate => all-trans-Octaprenyl diphosphate. trans,trans-Farnesyl diphosphate + 5 Isopentenyl diphosphate <=> all-trans-Octaprenyl diphosphate + 5 Diphosphate (R09248, EC 2.5.1.90). Catalysed by octaprenyl-diphosphate synthase: Shewmr7_3126.

This pathway is Terpenoid backbone biosynthesis - Shewanella sp. MR-7.
KEGG pathway shm00900
Class: Metabolism > Metabolism of terpenoids and polyketides
